Path2Models BMID000000142241: Naphthalene degradation
Organism: Leptospirillum ferriphilum (strain ML-04)
2 reactions and 1 gene.
The model assigns no subsystems; reactions are grouped by the KEGG pathway of their KEGG reaction, so a group may be only a fragment of its pathway. Arrows are two-way because the pipeline did not curate directions.

1. 1-hydroxymethylnaphthalene:NAD+ oxidoreductase (MNXR16994_i), EC 1.1.1.1
   H(+) + NADH(2-) + 1-naphthaldehyde ⇌ (1-naphthyl)methanol + NAD(+)  (intracellular)
   Genes: LFML04_0384

2. (2-naphthyl)methanol:NAD+ oxidoreductase (MNXR12173_i), EC 1.1.1.1, 1.1.1.90
   H(+) + NADH(2-) + 2-naphthaldehyde ⇌ (2-naphthyl)methanol + NAD(+)  (intracellular)
   Genes: LFML04_0384